One subsystem of metaCycRxns (SysBioChalmers/RAVEN), a genome-scale metabolic model of an organism or community that the file does not name: 4 reactions.

reaction | equation | compartment | EC | gene rule | PMID
dTDP-4-amino-4,6-dideoxy-D-galactose:2-oxoglutarate aminotransferase | 2-Oxoglutarate + dTDP-4-amino-4,6-dideoxy-D-galactose <-> dTDP-4-oxo-6-deoxy-D-glucose + L-Glutamate | several | 2.6.1.59 | - | -
dTTP:alpha-D-glucose-1-phosphate thymidylyltransferase | Glucose-1-phosphate + H+ + TTP -> dTDPglucose + PPi | several | 2.7.7.24 | - | -
dTDPglucose 4,6-hydro-lyase | dTDPglucose -> dTDP-4-oxo-6-deoxy-D-glucose + H2O | several | 4.2.1.46 | - | -
dTDP-4-amino-4,6-dideoxy-D-glucose acetyltransferase | Acetyl-CoA + dTDP-4-amino-4,6-dideoxy-D-galactose -> CoA + H+ + dTDP-4-acetamido-4,6-dideoxy-D-galactose | several | 2.3.1.210 | - | 16855251

Subsystem: dTDP-N-acetylthomosamine biosynthesis